Cardiolipin Biosynthesis CL(10:0/10:0/18:0/24:1(9Z)) (PW003587)

Organism: Saccharomyces cerevisiae S288C
Source: YMDB

Proteins
Probable 1-acyl-sn-glycerol-3-phosphate acyltransferase (SLC1, YDL052C, P33333); Glycerol-3-phosphate O-acyltransferase 1 (GPT1, YBL011W, P32784); Glycerol-3-phosphate O-acyltransferase 2 (GPT2, YKR067W, P36148); Lysophospholipid acyltransferase (ALE1, YOR175C, Q08548); CDP-diacylglycerol--glycerol-3-phosphate 3-phosphatidyltransferase (PGS1, YCL004W, P25578); Phosphatidate cytidylyltransferase (CDS1, YBR029C, P38221); Cardiolipin synthase (CRD1, YDL142C, Q07560); Lipase 5 (TGL5, YOR081C, Q12043); Lipase 4 (TGL4, YKR089C, P36165); Phosphatidylglycerophosphatase GEP4, mitochondrial (GEP4, YHR100C, P38812); Taz1p (N1NWI7); Cld1p (N1P9W4); Mitochondrial distribution and morphology protein 35 (MDM35, YKL053C-A, O60200); Mitochondrial distribution and morphology protein 10 (MDM10, YAL010C, P18409); Maintenance of mitochondrial morphology protein 1 (MMM1, YLL006W, P41800); Mitochondrial distribution and morphology protein 34 (MDM34, YGL219C, P53083); Phosphatidate cytidylyltransferase, mitochondrial (TAM41, YGR046W, P53230); Protein UPS1, mitochondrial (UPS1, YLR193C, Q05776); Lysophosphatidic acid:oleoyl-CoA acyltransferase 1 (LOA1, YPR139C, Q06508); Mitochondrial distribution and morphology protein 12 (MDM12, YOL009C, Q92328)

Metabolites
Coenzyme A; Glycerol 3-phosphate; Pyrophosphate; LPA(16:0/0:0); Cytidine triphosphate; Palmityl-CoA; Dihydroxyacetone phosphate; Cytidine monophosphate; NADPH; NADP; hexadec-2-enoyl-CoA; palmitoyl-CoA; hydron; water; phosphate; PA(16:0/16:1(9Z)); CL(10:0/10:0/18:0/24:1(9Z)); 1-MLCL(0:0/10:0/10:0/18:0); 2-MLCL(10:0/10:0/18:0/0:0); CDP-DG(10:0/10:0); CDP-DG(18:0/24:1(9Z)); PA(10:0/10:0); Glycerone phosphate; PG(10:0/10:0); PGP(10:0/10:0)

Reactions of these enzymes among the pathway's metabolites
1. PA(10:0/10:0) + Hydrogen Ion + Cytidine triphosphate => Pyrophosphate + CDP-DG(10:0/10:0); enzyme: Phosphatidate cytidylyltransferase (CDS1), Phosphatidate cytidylyltransferase, mitochondrial (TAM41)
2. CDP-DG(10:0/10:0) + Glycerol 3-phosphate => PGP(10:0/10:0) + hydron + Cytidine monophosphate; enzyme: CDP-diacylglycerol--glycerol-3-phosphate 3-phosphatidyltransferase (PGS1)
3. PGP(10:0/10:0) + water => phosphate + PG(10:0/10:0); enzyme: Phosphatidylglycerophosphatase GEP4, mitochondrial (GEP4)
4. PG(10:0/10:0) + CDP-DG(18:0/24:1(9Z)) => Cytidine monophosphate + Hydrogen Ion + CL(10:0/10:0/18:0/24:1(9Z)); enzyme: Cardiolipin synthase (CRD1)
5. CL(10:0/10:0/18:0/24:1(9Z)) => 1-MLCL(0:0/10:0/10:0/18:0); enzyme: Cld1p (N1P9W4)
6. 2-MLCL(10:0/10:0/18:0/0:0) => CL(10:0/10:0/18:0/24:1(9Z)); enzyme: Taz1p (N1NWI7)